Oleic Acid Oxidation (SMP0466548)

Organism: Serratia marcescens subsp. marcescens Db11
Category: Metabolite Pathway / Metabolic
Propagated by homology from SMP0002039

Summary:
The process of oleic acid B-oxidation starts with a 2-trans,5-cis-tetradecadienoyl-CoA that can be either be processed by an enoyl-CoA hydratase by interacting with a water molecules resulting in a 3-hydroxy-5-cis-tetradecenoyl-CoA, which can be oxidized in the fatty acid beta-oxidation. On the other hand 2-trans,5-cis-tetradecadienoyl-CoA can become a 3-trans,5-cis-tetradecadienoyl-CoA through a isomerase. This results interact with a water molecule through a acyl-CoA thioesterase resulting in a hydrogen ion, a coenzyme A and a 3,5-tetradecadienoate